iJL197 (jclachance/iJL208): Pentose Phosphate Pathway
Organism: an organism or community that the file does not name
5 reactions and 5 genes.

1. 6-phosphogluconolactonase (PGL), EC 3.1.1.31
   6-phospho-D-glucono-1,5-lactone + H2O -> 6-Phospho-D-gluconate + H+  (cytosol)
   Genes: Mfl031 Closed in the default model.

2. ribose-5-phosphate isomerase (RPI), EC 5.3.1.6
   alpha-D-Ribose 5-phosphate <-> D-Ribulose 5-phosphate  (cytosol)
   Genes: Mfl105

3. ribulose 5-phosphate 3-epimerase (RPE), EC 5.1.3.1
   D-Ribulose 5-phosphate <-> D-Xylulose 5-phosphate  (cytosol)
   Genes: Mfl223 or Mfl640

4. transketolase (TKT1), EC 2.2.1.1
   alpha-D-Ribose 5-phosphate + D-Xylulose 5-phosphate -> Glyceraldehyde 3-phosphate + Sedoheptulose 7-phosphate  (cytosol)
   Genes: Mfl349 Closed in the default model.

5. transketolase (TKT2), EC 2.2.1.1
   D-Erythrose 4-phosphate + D-Xylulose 5-phosphate -> D-Fructose 6-phosphate + Glyceraldehyde 3-phosphate  (cytosol)
   Genes: Mfl349 Closed in the default model.